Porphyrin and chlorophyll metabolism in Saccharomyces cerevisiae S288C
Subsystem of Model Exported from COBRA Toolbox (hongzhonglu/yeast_GEM_multi_omics_analysis), a genome-scale metabolic model of Saccharomyces cerevisiae S288C. It holds 11 reactions and 14 genes.

1. 5-aminolevulinate synthase
   H+ + L-glycine + succinyl-CoA => 5-aminolevulinate + CO2 + CoA  (cytoplasm)
   Genes: HEM1

2. porphobilinogen synthase
   2 5-aminolevulinate => H+ + 2 H2O + porphobilinogen  (cytoplasm)
   Genes: HEM2

3. hydroxymethylbilane synthase
   H2O + 4 porphobilinogen => 4 ammonium + preuroporphyrinogen  (cytoplasm)
   Genes: HEM3

4. uroporphyrinogen-III synthase
   preuroporphyrinogen => H2O + uroporphyrinogen III  (cytoplasm)
   Genes: HEM4

5. uroporphyrinogen decarboxylase (uroporphyrinogen III)
   4 H+ + uroporphyrinogen III => 4 CO2 + coproporphyrinogen III  (cytoplasm)
   Genes: HEM12

6. coproporphyrinogen oxidase (O2 required)
   coproporphyrinogen III + 2 H+ + oxygen => 2 CO2 + 2 H2O + protoporphyrinogen  (cytoplasm)
   Genes: HEM13

7. protoporphyrinogen oxidase
   3 oxygen + 2 protoporphyrinogen => 6 H2O + 2 protoporphyrin  (cytoplasm)
   Genes: HEM14

8. ferrochelatase
   iron(2+) + protoporphyrin => ferroheme b + 2 H+  (cytoplasm)
   Genes: HEM15

9. Heme O synthase
   farnesyl diphosphate + ferroheme b + H2O => diphosphate + heme o  (cytoplasm)
   Genes: COX10

10. heme O monooxygenase
   heme o + NADH + oxygen => H2O + heme a + NAD  (cytoplasm)
   Genes: COX15 or (ARH1 and YAH1)

11. Cytochrome c apocytochrome-c-lyase
   Cytochrome c <=> ferroheme b + Apocytochrome c  (cytoplasm)
   Genes: CYC3 or CYT2
   Note: added after new annotation (PR #142) | MetaNetX ID curated (PR #220)

Genes: HEM1, HEM13, HEM15, COX15, ARH1, YAH1, COX10, HEM3, HEM2, HEM14, HEM12, HEM4, CYC3, CYT2